One subsystem of iMF217_v2 (mfondi/CDKL5_recombinant_production), a genome-scale metabolic model of an organism or community that the file does not name: 8 reactions and 9 genes.
The model file names no subsystems; reactions are grouped by the subsystem or pathway that their identifiers have in BiGG, VMH, KEGG or MetaCyc, so a group may be only a fragment of its pathway.

1. (2S,3R)-3-Hydroxybutane-1,2,3-tricarboxylate hydro-lyase, EC 4.2.1.99
   Methylisocitrate <-> H2O + cis-2-Methylaconitate  (cytosol)
   Genes: PSHA_RS00810
   Note: KEGG_RID:R04425

2. 2-Hydroxybutane-1,2,3-tricarboxylate hydro-lyase, EC 4.2.1.79
   2-Methylcitrate <-> H2O + cis-2-Methylaconitate  (cytosol)
   Genes: PSHA_RS08705 or PSHA_RS08665
   Note: KEGG_RID:R04424

3. Propanoate:CoA ligase (AMP-forming), EC 6.2.1.1, 6.2.1.17
   ATP + H+ + Propionate -> PPi + Propionyladenylate  (cytosol)
   Genes: PSHA_RS03410
   Note: KEGG_RID:R01354
PROTEIN_CLASS:6.2.1.1

4. Propinol adenylate:CoA ligase (AMP-forming), EC 6.2.1.1, 6.2.1.17
   CoA + Propionyladenylate -> AMP + Propionyl-CoA  (cytosol)
   Genes: PSHA_RS03410
   Note: KEGG_RID:R00926
PROTEIN_CLASS:6.2.1.1

5. Propanoate:CoA ligase (ADP-forming), EC 6.2.1.13
   ATP + CoA + Propionate <-> ADP + Phosphate + Propionyl-CoA  (cytosol)
   Genes: PSHA_RS03410 and PSHA_RS12045
   Note: KEGG_RID:R00920

6. 2-Methylcitrate oxaloacetate-lyase, EC 2.3.3.5, 4.1.3.31
   H2O + Oxaloacetate + Propionyl-CoA -> CoA + H+ + 2-Methylcitrate  (cytosol)
   Genes: PSHA_RS08710
   Note: KEGG_RID:R00931
PROTEIN_CLASS:4.1.3.31

7. (2S,3R)-3-Hydroxybutane-1,2,3-tricarboxylate pyruvate-lyase, EC 4.1.3.30
   Methylisocitrate <-> Pyruvate + Succinate  (cytosol)
   Genes: PSHA_RS08715
   Note: KEGG_RID:R00409

8. Glycerone-phosphate phospho-lyase, EC 4.2.3.3
   Glycerone-phosphate -> Phosphate + H+ + 2-Oxopropanal  (cytosol)
   Genes: PSHA_RS16440 or PSHA_RS10735
   Note: KEGG_RID:R01016

Genes: PSHA_RS00810, PSHA_RS03410, PSHA_RS08715, PSHA_RS16440, PSHA_RS10735, PSHA_RS12045, PSHA_RS08705, PSHA_RS08665, PSHA_RS08710

Subsystem: Propanoate metabolism